1496.2543.PATRIC.KEGGprot.bhi (csbl/cdifficile_diet_interactions): Folate biosynthesis
Organism: an organism or community that the file does not name
12 reactions and 16 genes.
The model file names no subsystems; reactions are grouped by the subsystem or pathway that their identifiers have in BiGG, VMH, KEGG or MetaCyc, so a group may be only a fragment of its pathway.
The model names genes by KEGG entries, such as cdc:CD196_1317. These are probably homologs, not this organism's own genes.

1. Aminodeoxychorismate Synthase (rxn20499_c), EC 2.6.1.85
   L-Glutamine + Chorismate ⇌ ADC + L-Glutamate  (cytosol)
   Genes: cdc:CD196_1317 or cdc:CD196_1318

2. 7,8-dihydrofolate synthetase (rxn19488_c), EC 6.3.2.12, 6.3.2.17
   Dihydropteroate + ATP + L-Glutamate → Dihydrofolate + ADP + Phosphate + H+  (cytosol)
   Genes: erm:EYR00_09860 or cdc:CD196_3065

3. Aminodeoxychorismate Lyase (rxn19071_c), EC 4.1.3.38
   ADC → ABEE + Pyruvate + H+  (cytosol)
   Genes: cst:CLOST_1762 or cdf:CD630_14470

4. (2-amino-4-hydroxy-7,8-dihydropteridin-6-yl)methyl-diphosphate:4-aminobenzoate 2-amino-4-hydroxydihydropteridine-6-methenyltransferase (rxn30380_c), EC 2.5.1.15
   ABEE + 2-Amino-4-hydroxy-6-hydroxymethyl-7-8-dihydropteridinediphosphate → PPi + Dihydropteroate  (cytosol)
   Genes: pdc:CDIF630_01614

5. Molybdenum Cofactor Biosynthesis Protein 1 (rxn24829_c), EC 4.1.99.18
   H2O + GTP → 8-amino-2,12,12-trihydroxy-4,4a,5a,6,9,10,11,11a,12,12a-decahydro-[1,3,2]dioxaphosphinino[4',5':5,6]pyrano[3,2-g]pteridine 2-oxide + PPi + H+  (cytosol)
   Genes: csep:CP523_15675 or mbu:Mbur_0301 or cdf:CD630_17130

6. Gtp 8,9-Hydrolase (rxn00302_c), EC 3.5.4.16
   H2O + GTP → Formamidopyrimidine nucleoside triphosphate + H+  (cytosol)
   Genes: fva:FV113G1_34140 or cdf:CD630_14490

7. Formamidopyrimidine Nucleoside Triphosphate Amidohydrolase (rxn03419_c), EC 3.5.4.16
   H2O + Formamidopyrimidine nucleoside triphosphate ⇌ 2,5-Diaminopyrimidine nucleoside triphosphate + Formate + H+  (cytosol)
   Genes: fva:FV113G1_34140 or cdf:CD630_14490

8. 2,5-Diaminopyrimidine Nucleoside Triphosphate Mutase (rxn03421_c), EC 3.5.4.16
   2,5-Diaminopyrimidine nucleoside triphosphate ⇌ 2,5-Diamino-6-(5'-triphosphoryl-3',4'-trihydroxy-2'-oxopentyl)- amino-4-oxopyrimidine  (cytosol)
   Genes: fva:FV113G1_34140 or cdf:CD630_14490

9. 2-Amino-4-Hydroxy-6-(Erythro-1,2,3-Trihydroxypropyl) Dihydropteridine Triphosphate Hydrolase (rxn03174_c), EC 3.5.4.16
   2,5-Diamino-6-(5'-triphosphoryl-3',4'-trihydroxy-2'-oxopentyl)- amino-4-oxopyrimidine → H2O + 7,8-Dihydroneopterin 3'-triphosphate  (cytosol)
   Genes: fva:FV113G1_34140 or cdf:CD630_14490

10. 2-Amino-4-Hydroxy-6-(Erythro-1,2,3-Trihydroxypropyl) Dihydropteridine Triphosphate Phosphohydrolase (Alkaline Optimum) (rxn03167_c), EC 3.1.3.1
   7,8-Dihydroneopterin 3'-triphosphate + 3 H2O → Dihydroneopterin + 3 Phosphate + 2 H+  (cytosol)
   Genes: llm:llmg_1854 or pmo:Pmob_1448

11. Dihydroneopterin Aldolase (rxn30368_c), EC 4.1.2.25
   Dihydroneopterin ⇌ 6-hydroxymethyl dihydropterin + Glycolaldehyde  (cytosol)
   Genes: cdc:CD196_1323

12. 2-amino-4-hydroxy-6-hydroxymethyldihydropteridine diphosphokinase (rxn30396_c), EC 2.7.6.3
   ATP + 6-hydroxymethyl dihydropterin ⇌ 2-Amino-4-hydroxy-6-hydroxymethyl-7-8-dihydropteridinediphosphate + AMP + 2 H+  (cytosol)
   Genes: cdc:CD196_1324

Genes: llm:llmg_1854, pmo:Pmob_1448, erm:EYR00_09860, cdc:CD196_3065, cdc:CD196_1317, cdc:CD196_1318, csep:CP523_15675, mbu:Mbur_0301, cdf:CD630_17130, fva:FV113G1_34140, cdf:CD630_14490, cst:CLOST_1762, cdf:CD630_14470, cdc:CD196_1323, cdc:CD196_1324, pdc:CDIF630_01614